Glycerophospholipid metabolism in Saccharomyces cerevisiae S288C
Subsystem of Model Exported from COBRA Toolbox (hongzhonglu/yeast_GEM_multi_omics_analysis), a genome-scale metabolic model of Saccharomyces cerevisiae S288C. It holds 127 reactions and 25 genes.

1. ethanolamine kinase
   ATP + ethanolamine → ADP + H+ + O-phosphoethanolamine  (cytoplasm)
   Genes: EKI1 or CKI1

2. glycerol-3-phosphate dehydrogenase (fad)
   FAD + glycerol 3-phosphate + H+ → dihydroxyacetone phosphate + FADH2  (cytoplasm)
   Genes: GUT2
   Note: model.S(606,384) curated (PR #222)

3. glycerol-3-phosphate dehydrogenase (NAD)
   dihydroxyacetone phosphate + H+ + NADH → glycerol 3-phosphate + NAD  (cytoplasm)
   Genes: GPD1 or GPD2

4. glycerophosphodiester phosphodiesterase (glycerophosphocholine)
   H2O + sn-glycero-3-phosphocholine → choline + glycerol 3-phosphate + H+  (cytoplasm)
   Genes: GDE1

5. choline kinase
   ATP + choline → ADP + choline phosphate + H+  (cytoplasm)
   Genes: CKI1

6. choline phosphate cytididyltransferase
   choline phosphate + CTP + H+ → CDP-choline + diphosphate  (cytoplasm)
   Genes: PCT1

7. acyl dhap reductase (16:0), ER membrane
   H+ + NADPH + acylglycerone phosphate (16:0) → NADP(+) + 1-acyl-sn-glycerol 3-phosphate (16:0)  (cytoplasm)
   Genes: AYR1

8. acyl dhap reductase (16:1), ER membrane
   H+ + NADPH + acylglycerone phosphate (16:1) → NADP(+) + 1-acyl-sn-glycerol 3-phosphate (16:1)  (cytoplasm)
   Genes: AYR1

9. acyl dhap reductase (18:0), ER membrane
   H+ + NADPH + acylglycerone phosphate (18:0) → NADP(+) + 1-acyl-sn-glycerol 3-phosphate (18:0)  (cytoplasm)
   Genes: AYR1

10. acyl dhap reductase (18:1), ER membrane
   H+ + NADPH + acylglycerone phosphate (18:1) → NADP(+) + 1-acyl-sn-glycerol 3-phosphate (18:1)  (cytoplasm)
   Genes: AYR1

11. acyl dhap reductase (16:0), lipid particle
   H+ + acylglycerone phosphate (16:0) + NADPH → 1-acyl-sn-glycerol 3-phosphate (16:0) + NADP(+)  (cytoplasm)
   Genes: AYR1

12. acyl dhap reductase (16:1), lipid particle
   H+ + acylglycerone phosphate (16:1) + NADPH → 1-acyl-sn-glycerol 3-phosphate (16:1) + NADP(+)  (cytoplasm)
   Genes: AYR1

13. acyl dhap reductase (18:0), lipid particle
   H+ + acylglycerone phosphate (18:0) + NADPH → 1-acyl-sn-glycerol 3-phosphate (18:0) + NADP(+)  (cytoplasm)
   Genes: AYR1

14. acyl dhap reductase (18:1), lipid particle
   H+ + acylglycerone phosphate (18:1) + NADPH → 1-acyl-sn-glycerol 3-phosphate (18:1) + NADP(+)  (cytoplasm)
   Genes: AYR1

15. CDP-diacylglycerol synthase (1-16:0, 2-16:1), ER membrane
   H+ + phosphatidate (1-16:0, 2-16:1) + CTP ⇌ diphosphate + CDP-diacylglycerol (1-16:0, 2-16:1)  (cytoplasm)
   Genes: CDS1

16. PS synthase (1-16:0, 2-16:1), ER membrane
   CDP-diacylglycerol (1-16:0, 2-16:1) + L-serine → 2 H+ + CMP + phosphatidyl-L-serine (1-16:0, 2-16:1)  (cytoplasm)
   Genes: CHO1
   Note: model.S(1281,1138) curated (PR #222)

17. CDP-diacylglycerol synthase (1-16:1, 2-16:1), ER membrane
   H+ + phosphatidate (1-16:1, 2-16:1) + CTP ⇌ diphosphate + CDP-diacylglycerol (1-16:1, 2-16:1)  (cytoplasm)
   Genes: CDS1

18. PS synthase (1-16:1, 2-16:1), ER membrane
   CDP-diacylglycerol (1-16:1, 2-16:1) + L-serine → 2 H+ + CMP + phosphatidyl-L-serine (1-16:1, 2-16:1)  (cytoplasm)
   Genes: CHO1
   Note: model.S(1281,1139) curated (PR #222)

19. CDP-diacylglycerol synthase (1-18:0, 2-16:1), ER membrane
   H+ + phosphatidate (1-18:0, 2-16:1) + CTP ⇌ diphosphate + CDP-diacylglycerol (1-18:0, 2-16:1)  (cytoplasm)
   Genes: CDS1

20. PS synthase (1-18:0, 2-16:1), ER membrane
   CDP-diacylglycerol (1-18:0, 2-16:1) + L-serine → 2 H+ + CMP + phosphatidyl-L-serine (1-18:0, 2-16:1)  (cytoplasm)
   Genes: CHO1
   Note: model.S(1281,1140) curated (PR #222)

21. CDP-diacylglycerol synthase (1-18:1, 2-16:1), ER membrane
   H+ + phosphatidate (1-18:1, 2-16:1) + CTP ⇌ diphosphate + CDP-diacylglycerol (1-18:1, 2-16:1)  (cytoplasm)
   Genes: CDS1

22. CDP-diacylglycerol synthase (1-16:0, 2-18:1), ER membrane
   H+ + phosphatidate (1-16:0, 2-18:1) + CTP ⇌ diphosphate + CDP-diacylglycerol (1-16:0, 2-18:1)  (cytoplasm)
   Genes: CDS1

23. PS synthase (1-16:0, 2-18:1), ER membrane
   CDP-diacylglycerol (1-16:0, 2-18:1) + L-serine → 2 H+ + CMP + phosphatidyl-L-serine (1-16:0, 2-18:1)  (cytoplasm)
   Genes: CHO1
   Note: model.S(1281,1142) curated (PR #222)

24. CDP-diacylglycerol synthase (1-16:1, 2-18:1), ER membrane
   H+ + phosphatidate (1-16:1, 2-18:1) + CTP ⇌ diphosphate + CDP-diacylglycerol (1-16:1, 2-18:1)  (cytoplasm)
   Genes: CDS1

25. CDP-diacylglycerol synthase (1-18:0, 2-18:1), ER membrane
   H+ + phosphatidate (1-18:0, 2-18:1) + CTP ⇌ diphosphate + CDP-diacylglycerol (1-18:0, 2-18:1)  (cytoplasm)
   Genes: CDS1

26. PS synthase (1-18:0, 2-18:1), ER membrane
   CDP-diacylglycerol (1-18:0, 2-18:1) + L-serine → 2 H+ + CMP + phosphatidyl-L-serine (1-18:0, 2-18:1)  (cytoplasm)
   Genes: CHO1
   Note: model.S(1281,1144) curated (PR #222)

27. CDP-diacylglycerol synthase (1-18:1, 2-18:1), ER membrane
   H+ + phosphatidate (1-18:1, 2-18:1) + CTP ⇌ diphosphate + CDP-diacylglycerol (1-18:1, 2-18:1)  (cytoplasm)
   Genes: CDS1

28. CDP-diacylglycerol synthase (1-16:0, 2-16:1), mitochondrial membrane
   phosphatidate (1-16:0, 2-16:1) + CTP + H+ ⇌ diphosphate + CDP-diacylglycerol (1-16:0, 2-16:1)  (cytoplasm)
   Genes: CDS1

29. CL synthase (1-16:0, 2-16:1, 3-16:0, 4-16:1), mitochondrial membrane
   CDP-diacylglycerol (1-16:0, 2-16:1) + phosphatidylglycerol (1-16:0, 2-16:1) → 2 H+ + CMP + cardiolipin (1-16:0, 2-16:1, 3-16:0, 4-16:1)  (cytoplasm)
   Genes: CRD1
   Note: model.S(1588,1240) curated (PR #222)

30. CL (1-16:0, 2-16:1, 3-16:0, 4-16:1) phospholipase (3-position), mitochondrial membrane
   H2O + cardiolipin (1-16:0, 2-16:1, 3-16:0, 4-16:1) → H+ + palmitate + monolysocardiolipin (1-16:0, 2-16:1, 4-16:1)  (cytoplasm)
   Genes: CLD1

31. CDP-diacylglycerol synthase (1-16:1, 2-16:1), mitochondrial membrane
   CTP + H+ + phosphatidate (1-16:1, 2-16:1) ⇌ diphosphate + CDP-diacylglycerol (1-16:1, 2-16:1)  (cytoplasm)
   Genes: CDS1

32. CL synthase (1-16:1, 2-16:1, 3-18:0, 4-16:1), mitochondrial membrane
   CDP-diacylglycerol (1-16:1, 2-16:1) + phosphatidylglycerol (1-18:0, 2-16:1) → 2 H+ + CMP + cardiolipin (1-16:1, 2-16:1, 3-18:0, 4-16:1)  (cytoplasm)
   Genes: CRD1
   Note: model.S(1588,1248) curated (PR #222)

33. MLCL (2-16:1, 3-18:0, 4-16:1):PC (1-16:1, 2-16:1) acyltransferase, mitochondrial membrane
   monolysocardiolipin (2-16:1, 3-18:0, 4-16:1) + phosphatidylcholine (1-16:1, 2-16:1) ⇌ cardiolipin (1-16:1, 2-16:1, 3-18:0, 4-16:1) + 1-acylglycerophosphocholine (16:1)  (cytoplasm)
   Genes: TAZ1

34. MLCL (2-16:1, 3-16:0, 4-16:1):PC (1-16:1, 2-18:1) acyltransferase, mitochondrial membrane
   monolysocardiolipin (2-16:1, 3-16:0, 4-16:1) + phosphatidylcholine (1-16:1, 2-18:1) ⇌ cardiolipin (1-18:1, 2-16:1, 3-16:0, 4-16:1) + 1-acylglycerophosphocholine (16:1)  (cytoplasm)
   Genes: TAZ1

35. MLCL (2-16:1, 3-16:1, 4-16:1):PC (1-16:1, 2-18:1) acyltransferase, mitochondrial membrane
   monolysocardiolipin (2-16:1, 3-16:1, 4-16:1) + phosphatidylcholine (1-16:1, 2-18:1) ⇌ cardiolipin (1-18:1, 2-16:1, 3-16:1, 4-16:1) + 1-acylglycerophosphocholine (16:1)  (cytoplasm)
   Genes: TAZ1

36. MLCL (1-16:1, 2-16:1, 4-16:1):PC (1-16:1, 2-16:1) acyltransferase, mitochondrial membrane
   monolysocardiolipin (1-16:1, 2-16:1, 4-16:1) + phosphatidylcholine (1-16:1, 2-16:1) ⇌ cardiolipin (1-16:1, 2-16:1, 3-16:1, 4-16:1) + 1-acylglycerophosphocholine (16:1)  (cytoplasm)
   Genes: TAZ1

37. lysoPC acyltransferase (1-16:1, 2-16:1), mitochondrial membrane
   1-acylglycerophosphocholine (16:1) + palmitoleoyl-CoA(4-) → phosphatidylcholine (1-16:1, 2-16:1) + CoA  (cytoplasm)

38. lysoPC acyltransferase (1-16:1, 2-18:1), mitochondrial membrane
   1-acylglycerophosphocholine (16:1) + oleoyl-CoA → phosphatidylcholine (1-16:1, 2-18:1) + CoA  (cytoplasm)

39. CDP-diacylglycerol synthase (1-18:0, 2-16:1), mitochondrial membrane
   CTP + H+ + phosphatidate (1-18:0, 2-16:1) ⇌ diphosphate + CDP-diacylglycerol (1-18:0, 2-16:1)  (cytoplasm)
   Genes: CDS1

40. phosphatidylglycerolphosphate synthase (1-18:0, 2-16:1), mitochondrial membrane
   CDP-diacylglycerol (1-18:0, 2-16:1) + glycerol 3-phosphate → CMP + 3-(3-sn-phosphatidyl)-sn-glycerol 1-phosphate (1-18:0, 2-16:1)  (cytoplasm)
   Genes: PGS1
   Note: model.S(1588,1230) curated (PR #222)

41. CL synthase (1-18:0, 2-16:1, 3-18:0, 4-16:1), mitochondrial membrane
   CDP-diacylglycerol (1-18:0, 2-16:1) + phosphatidylglycerol (1-18:0, 2-16:1) → 2 H+ + CMP + cardiolipin (1-18:0, 2-16:1, 3-18:0, 4-16:1)  (cytoplasm)
   Genes: CRD1
   Note: model.S(1588,1254) curated (PR #222)

42. CL (1-18:0, 2-16:1, 3-18:0, 4-16:1) phospholipase (1-position), mitochondrial membrane
   H2O + cardiolipin (1-18:0, 2-16:1, 3-18:0, 4-16:1) → H+ + monolysocardiolipin (2-16:1, 3-18:0, 4-16:1) + stearate  (cytoplasm)
   Genes: CLD1

43. CDP-diacylglycerol synthase (1-18:1, 2-16:1), mitochondrial membrane
   CTP + H+ + phosphatidate (1-18:1, 2-16:1) ⇌ diphosphate + CDP-diacylglycerol (1-18:1, 2-16:1)  (cytoplasm)
   Genes: CDS1

44. CL synthase (1-18:1, 2-16:1, 3-18:0, 4-16:1), mitochondrial membrane
   CDP-diacylglycerol (1-18:1, 2-16:1) + phosphatidylglycerol (1-18:0, 2-16:1) → 2 H+ + CMP + cardiolipin (1-18:1, 2-16:1, 3-18:0, 4-16:1)  (cytoplasm)
   Genes: CRD1
   Note: model.S(1588,1260) curated (PR #222)

45. CDP-diacylglycerol synthase (1-16:0, 2-18:1), mitochondrial membrane
   CTP + H+ + phosphatidate (1-16:0, 2-18:1) ⇌ diphosphate + CDP-diacylglycerol (1-16:0, 2-18:1)  (cytoplasm)
   Genes: CDS1

46. CDP-diacylglycerol synthase (1-16:1, 2-18:1), mitochondrial membrane
   CTP + H+ + phosphatidate (1-16:1, 2-18:1) ⇌ diphosphate + CDP-diacylglycerol (1-16:1, 2-18:1)  (cytoplasm)
   Genes: CDS1

47. PS decarboxylase (1-16:0, 2-16:1), mitochondrial membrane
   phosphatidyl-L-serine (1-16:0, 2-16:1) → CO2 + phosphatidylethanolamine (1-16:0, 2-16:1)  (cytoplasm)
   Genes: PSD1
   Note: model.S(1588,1156) curated (PR #222)

48. PS decarboxylase (1-16:1, 2-16:1), mitochondrial membrane
   phosphatidyl-L-serine (1-16:1, 2-16:1) → CO2 + phosphatidylethanolamine (1-16:1, 2-16:1)  (cytoplasm)
   Genes: PSD1
   Note: model.S(1588,1157) curated (PR #222)

49. PS decarboxylase (1-18:0, 2-16:1), mitochondrial membrane
   phosphatidyl-L-serine (1-18:0, 2-16:1) → CO2 + phosphatidylethanolamine (1-18:0, 2-16:1)  (cytoplasm)
   Genes: PSD1
   Note: model.S(1588,1158) curated (PR #222)

50. PS decarboxylase (1-16:0, 2-18:1), mitochondrial membrane
   phosphatidyl-L-serine (1-16:0, 2-18:1) → CO2 + phosphatidylethanolamine (1-16:0, 2-18:1)  (cytoplasm)
   Genes: PSD1
   Note: model.S(1588,1160) curated (PR #222)

51. PS decarboxylase (1-18:0, 2-18:1), mitochondrial membrane
   phosphatidyl-L-serine (1-18:0, 2-18:1) → CO2 + phosphatidylethanolamine (1-18:0, 2-18:1)  (cytoplasm)
   Genes: PSD1
   Note: model.S(1588,1162) curated (PR #222)

52. PE methyltransferase (1-16:0, 2-16:1), ER membrane
   phosphatidylethanolamine (1-16:0, 2-16:1) + S-adenosyl-L-methionine → H+ + S-adenosyl-L-homocysteine + phosphatidyl-N-methylethanolamine (1-16:0, 2-16:1)  (cytoplasm)
   Genes: CHO2 or OPI3

53. phosphatidyl-N-methylethanolamine methyltransferase (1-16:0, 2-16:1), ER membrane
   S-adenosyl-L-methionine + phosphatidyl-N-methylethanolamine (1-16:0, 2-16:1) → H+ + S-adenosyl-L-homocysteine + phosphatidyl-N,N-dimethylethanolamine (1-16:0, 2-16:1)  (cytoplasm)
   Genes: OPI3

54. phosphatidyl-N,N-dimethylethanolamine methyltransferase (1-16:0, 2-16:1), ER membrane
   S-adenosyl-L-methionine + phosphatidyl-N,N-dimethylethanolamine (1-16:0, 2-16:1) → H+ + S-adenosyl-L-homocysteine + phosphatidylcholine (1-16:0, 2-16:1)  (cytoplasm)
   Genes: OPI3

55. PC phospholipase B (1-16:0, 2-16:1), ER membrane
   H2O + phosphatidylcholine (1-16:0, 2-16:1) → H+ + palmitoleate + 1-acylglycerophosphocholine (16:0)  (cytoplasm)
   Genes: NTE1

56. LPC phospholipase B (16:0), ER membrane
   H2O + 1-acylglycerophosphocholine (16:0) → H+ + palmitate + sn-glycero-3-phosphocholine  (cytoplasm)
   Genes: NTE1

57. PE methyltransferase (1-16:1, 2-16:1), ER membrane
   S-adenosyl-L-methionine + phosphatidylethanolamine (1-16:1, 2-16:1) → H+ + S-adenosyl-L-homocysteine + phosphatidyl-N-methylethanolamine (1-16:1, 2-16:1)  (cytoplasm)
   Genes: CHO2 or OPI3

58. phosphatidyl-N-methylethanolamine methyltransferase (1-16:1, 2-16:1), ER membrane
   S-adenosyl-L-methionine + phosphatidyl-N-methylethanolamine (1-16:1, 2-16:1) → H+ + S-adenosyl-L-homocysteine + phosphatidyl-N,N-dimethylethanolamine (1-16:1, 2-16:1)  (cytoplasm)
   Genes: OPI3

59. phosphatidyl-N,N-dimethylethanolamine methyltransferase (1-16:1, 2-16:1), ER membrane
   S-adenosyl-L-methionine + phosphatidyl-N,N-dimethylethanolamine (1-16:1, 2-16:1) → H+ + S-adenosyl-L-homocysteine + phosphatidylcholine (1-16:1, 2-16:1)  (cytoplasm)
   Genes: OPI3

60. PC phospholipase B (1-16:1, 2-16:1), ER membrane
   H2O + phosphatidylcholine (1-16:1, 2-16:1) → H+ + palmitoleate + 1-acylglycerophosphocholine (16:1)  (cytoplasm)
   Genes: NTE1

61. LPC phospholipase B (16:1), ER membrane
   H2O + 1-acylglycerophosphocholine (16:1) → H+ + palmitoleate + sn-glycero-3-phosphocholine  (cytoplasm)
   Genes: NTE1

62. PE methyltransferase (1-18:0, 2-16:1), ER membrane
   S-adenosyl-L-methionine + phosphatidylethanolamine (1-18:0, 2-16:1) → H+ + S-adenosyl-L-homocysteine + phosphatidyl-N-methylethanolamine (1-18:0, 2-16:1)  (cytoplasm)
   Genes: CHO2 or OPI3

63. phosphatidyl-N-methylethanolamine methyltransferase (1-18:0, 2-16:1), ER membrane
   S-adenosyl-L-methionine + phosphatidyl-N-methylethanolamine (1-18:0, 2-16:1) → H+ + S-adenosyl-L-homocysteine + phosphatidyl-N,N-dimethylethanolamine (1-18:0, 2-16:1)  (cytoplasm)
   Genes: OPI3

64. phosphatidyl-N,N-dimethylethanolamine methyltransferase (1-18:0, 2-16:1), ER membrane
   S-adenosyl-L-methionine + phosphatidyl-N,N-dimethylethanolamine (1-18:0, 2-16:1) → H+ + S-adenosyl-L-homocysteine + phosphatidylcholine (1-18:0, 2-16:1)  (cytoplasm)
   Genes: OPI3

65. PC phospholipase B (1-18:0, 2-16:1), ER membrane
   H2O + phosphatidylcholine (1-18:0, 2-16:1) → H+ + palmitoleate + 1-acylglycerophosphocholine (18:0)  (cytoplasm)
   Genes: NTE1

66. LPC phospholipase B (18:0), ER membrane
   H2O + 1-acylglycerophosphocholine (18:0) → H+ + stearate + sn-glycero-3-phosphocholine  (cytoplasm)
   Genes: NTE1

67. PE methyltransferase (1-16:0, 2-18:1), ER membrane
   S-adenosyl-L-methionine + phosphatidylethanolamine (1-16:0, 2-18:1) → H+ + S-adenosyl-L-homocysteine + phosphatidyl-N-methylethanolamine (1-16:0, 2-18:1)  (cytoplasm)
   Genes: CHO2 or OPI3

68. phosphatidyl-N-methylethanolamine methyltransferase (1-16:0, 2-18:1), ER membrane
   S-adenosyl-L-methionine + phosphatidyl-N-methylethanolamine (1-16:0, 2-18:1) → H+ + S-adenosyl-L-homocysteine + phosphatidyl-N,N-dimethylethanolamine (1-16:0, 2-18:1)  (cytoplasm)
   Genes: OPI3

69. phosphatidyl-N,N-dimethylethanolamine methyltransferase (1-16:0, 2-18:1), ER membrane
   S-adenosyl-L-methionine + phosphatidyl-N,N-dimethylethanolamine (1-16:0, 2-18:1) → H+ + S-adenosyl-L-homocysteine + phosphatidylcholine (1-16:0, 2-18:1)  (cytoplasm)
   Genes: OPI3

70. PC phospholipase B (1-16:0, 2-18:1), ER membrane
   H2O + phosphatidylcholine (1-16:0, 2-18:1) → H+ + oleate + 1-acylglycerophosphocholine (16:0)  (cytoplasm)
   Genes: NTE1

71. phosphatidyl-N-methylethanolamine methyltransferase (1-18:0, 2-18:1), ER membrane
   S-adenosyl-L-methionine + phosphatidyl-N-methylethanolamine (1-18:0, 2-18:1) → H+ + S-adenosyl-L-homocysteine + phosphatidyl-N,N-dimethylethanolamine (1-18:0, 2-18:1)  (cytoplasm)
   Genes: OPI3

72. cholinephosphotransferase (1-16:0, 2-16:1), ER membrane
   diglyceride (1-16:0, 2-16:1) + CDP-choline → H+ + CMP + phosphatidylcholine (1-16:0, 2-16:1)  (cytoplasm)
   Genes: EPT1 or CPT1

73. cholinephosphotransferase (1-16:1, 2-16:1), ER membrane
   diglyceride (1-16:1, 2-16:1) + CDP-choline → H+ + CMP + phosphatidylcholine (1-16:1, 2-16:1)  (cytoplasm)
   Genes: EPT1 or CPT1

74. cholinephosphotransferase (1-18:0, 2-16:1), ER membrane
   diglyceride (1-18:0, 2-16:1) + CDP-choline → H+ + CMP + phosphatidylcholine (1-18:0, 2-16:1)  (cytoplasm)
   Genes: EPT1 or CPT1

75. cholinephosphotransferase (1-18:1, 2-16:1), ER membrane
   diglyceride (1-18:1, 2-16:1) + CDP-choline → H+ + CMP + phosphatidylcholine (1-18:1, 2-16:1)  (cytoplasm)
   Genes: EPT1 or CPT1

76. PC phospholipase B (1-18:1, 2-16:1), ER membrane
   H2O + phosphatidylcholine (1-18:1, 2-16:1) → H+ + palmitoleate + 1-acylglycerophosphocholine (18:1)  (cytoplasm)
   Genes: NTE1

77. LPC phospholipase B (18:1), ER membrane
   H2O + 1-acylglycerophosphocholine (18:1) → H+ + oleate + sn-glycero-3-phosphocholine  (cytoplasm)
   Genes: NTE1

78. cholinephosphotransferase (1-16:0, 2-18:1), ER membrane
   diglyceride (1-16:0, 2-18:1) + CDP-choline → H+ + CMP + phosphatidylcholine (1-16:0, 2-18:1)  (cytoplasm)
   Genes: EPT1 or CPT1

79. cholinephosphotransferase (1-16:1, 2-18:1), ER membrane
   diglyceride (1-16:1, 2-18:1) + CDP-choline → H+ + CMP + phosphatidylcholine (1-16:1, 2-18:1)  (cytoplasm)
   Genes: EPT1 or CPT1

80. PC phospholipase B (1-16:1, 2-18:1), ER membrane
   H2O + phosphatidylcholine (1-16:1, 2-18:1) → H+ + oleate + 1-acylglycerophosphocholine (16:1)  (cytoplasm)
   Genes: NTE1

81. cholinephosphotransferase (1-18:0, 2-18:1), ER membrane
   diglyceride (1-18:0, 2-18:1) + CDP-choline → H+ + CMP + phosphatidylcholine (1-18:0, 2-18:1)  (cytoplasm)
   Genes: EPT1 or CPT1

82. PC phospholipase B (1-18:0, 2-18:1), ER membrane
   H2O + phosphatidylcholine (1-18:0, 2-18:1) → H+ + oleate + 1-acylglycerophosphocholine (18:0)  (cytoplasm)
   Genes: NTE1

83. cholinephosphotransferase (1-18:1, 2-18:1), ER membrane
   diglyceride (1-18:1, 2-18:1) + CDP-choline → H+ + CMP + phosphatidylcholine (1-18:1, 2-18:1)  (cytoplasm)
   Genes: EPT1 or CPT1

84. PC phospholipase B (1-18:1, 2-18:1), ER membrane
   H2O + phosphatidylcholine (1-18:1, 2-18:1) → H+ + oleate + 1-acylglycerophosphocholine (18:1)  (cytoplasm)
   Genes: NTE1

85. CL (1-16:0, 2-16:1, 3-18:0, 4-16:1) phospholipase (1-position), mitochondrial membrane
   H2O + cardiolipin (1-16:0, 2-16:1, 3-18:0, 4-16:1) → H+ + palmitate + monolysocardiolipin (2-16:1, 3-18:0, 4-16:1)  (cytoplasm)
   Genes: CLD1

86. lysoPC acyltransferase (1-18:0, 2-16:1), mitochondrial membrane
   1-acylglycerophosphocholine (18:0) + palmitoleoyl-CoA(4-) → phosphatidylcholine (1-18:0, 2-16:1) + CoA  (cytoplasm)

87. lysoPC acyltransferase (1-18:0, 2-18:1), mitochondrial membrane
   1-acylglycerophosphocholine (18:0) + oleoyl-CoA → phosphatidylcholine (1-18:0, 2-18:1) + CoA  (cytoplasm)

88. PS phospholipase B (1-16:0, 2-16:1), cell envelope
   H2O + phosphatidyl-L-serine (1-16:0, 2-16:1) → H+ + palmitoleate + 1-acylglycerophosphoserine (16:0)  (cytoplasm)
   Genes: PLB2 or PLB3

89. LPS phospholipase B (16:0), cell envelope
   H2O + 1-acylglycerophosphoserine (16:0) → H+ + palmitate + sn-glycero-3-phosphoserine  (cytoplasm)
   Genes: PLB2 or PLB3

90. PS phospholipase B (1-16:1, 2-16:1), cell envelope
   H2O + phosphatidyl-L-serine (1-16:1, 2-16:1) → H+ + palmitoleate + 1-acylglycerophosphoserine (16:1)  (cytoplasm)
   Genes: PLB2 or PLB3

91. LPS phospholipase B (16:1), cell envelope
   H2O + 1-acylglycerophosphoserine (16:1) → H+ + palmitoleate + sn-glycero-3-phosphoserine  (cytoplasm)
   Genes: PLB2 or PLB3

92. PS phospholipase B (1-18:0, 2-16:1), cell envelope
   H2O + phosphatidyl-L-serine (1-18:0, 2-16:1) → H+ + palmitoleate + 1-acylglycerophosphoserine (18:0)  (cytoplasm)
   Genes: PLB2 or PLB3

93. LPS phospholipase B (18:0), cell envelope
   H2O + 1-acylglycerophosphoserine (18:0) → H+ + stearate + sn-glycero-3-phosphoserine  (cytoplasm)
   Genes: PLB2 or PLB3

94. PS phospholipase B (1-18:1, 2-16:1), cell envelope
   H2O + phosphatidyl-L-serine (1-18:1, 2-16:1) → H+ + palmitoleate + 1-acylglycerophosphoserine (18:1)  (cytoplasm)
   Genes: PLB2 or PLB3

95. LPS phospholipase B (18:1), cell envelope
   H2O + 1-acylglycerophosphoserine (18:1) → H+ + oleate + sn-glycero-3-phosphoserine  (cytoplasm)
   Genes: PLB2 or PLB3

96. PS phospholipase B (1-16:0, 2-18:1), cell envelope
   H2O + phosphatidyl-L-serine (1-16:0, 2-18:1) → H+ + oleate + 1-acylglycerophosphoserine (16:0)  (cytoplasm)
   Genes: PLB2 or PLB3

97. PS phospholipase B (1-16:1, 2-18:1), cell envelope
   H2O + phosphatidyl-L-serine (1-16:1, 2-18:1) → H+ + oleate + 1-acylglycerophosphoserine (16:1)  (cytoplasm)
   Genes: PLB2 or PLB3

98. PS phospholipase B (1-18:0, 2-18:1), cell envelope
   H2O + phosphatidyl-L-serine (1-18:0, 2-18:1) → H+ + oleate + 1-acylglycerophosphoserine (18:0)  (cytoplasm)
   Genes: PLB2 or PLB3

99. PS phospholipase B (1-18:1, 2-18:1), cell envelope
   H2O + phosphatidyl-L-serine (1-18:1, 2-18:1) → H+ + oleate + 1-acylglycerophosphoserine (18:1)  (cytoplasm)
   Genes: PLB2 or PLB3

100. PI phospholipase B (1-16:0, 2-16:1), cell envelope
   1-phosphatidyl-1D-myo-inositol (1-16:0, 2-16:1) + H2O → H+ + palmitoleate + 1-acylglycerophosphoinositol (16:0)  (cytoplasm)
   Genes: PLB3

101. LPI phospholipase B (16:0), cell envelope
   H2O + 1-acylglycerophosphoinositol (16:0) → 2 H+ + palmitate + 1-(sn-glycero-3-phospho)-1D-myo-inositol  (cytoplasm)
   Genes: PLB3
   Note: model.S(600,1752) curated (PR #222)

102. PI phospholipase B (1-16:1, 2-16:1), cell envelope
   1-phosphatidyl-1D-myo-inositol (1-16:1, 2-16:1) + H2O → H+ + palmitoleate + 1-acylglycerophosphoinositol (16:1)  (cytoplasm)
   Genes: PLB3

103. LPI phospholipase B (16:1), cell envelope
   H2O + 1-acylglycerophosphoinositol (16:1) → 2 H+ + palmitoleate + 1-(sn-glycero-3-phospho)-1D-myo-inositol  (cytoplasm)
   Genes: PLB3
   Note: model.S(600,1753) curated (PR #222)

104. PI phospholipase B (1-18:0, 2-16:1), cell envelope
   1-phosphatidyl-1D-myo-inositol (1-18:0, 2-16:1) + H2O → H+ + palmitoleate + 1-acylglycerophosphoinositol (18:0)  (cytoplasm)
   Genes: PLB3

105. LPI phospholipase B (18:0), cell envelope
   H2O + 1-acylglycerophosphoinositol (18:0) → 2 H+ + stearate + 1-(sn-glycero-3-phospho)-1D-myo-inositol  (cytoplasm)
   Genes: PLB3
   Note: model.S(600,1754) curated (PR #222)

106. PI phospholipase B (1-18:1, 2-16:1), cell envelope
   1-phosphatidyl-1D-myo-inositol (1-18:1, 2-16:1) + H2O → H+ + palmitoleate + 1-acylglycerophosphoinositol (18:1)  (cytoplasm)
   Genes: PLB3

107. LPI phospholipase B (18:1), cell envelope
   H2O + 1-acylglycerophosphoinositol (18:1) → 2 H+ + oleate + 1-(sn-glycero-3-phospho)-1D-myo-inositol  (cytoplasm)
   Genes: PLB3
   Note: model.S(600,1755) curated (PR #222)

108. PI phospholipase B (1-16:0, 2-18:1), cell envelope
   1-phosphatidyl-1D-myo-inositol (1-16:0, 2-18:1) + H2O → H+ + oleate + 1-acylglycerophosphoinositol (16:0)  (cytoplasm)
   Genes: PLB3

109. PI phospholipase B (1-16:1, 2-18:1), cell envelope
   1-phosphatidyl-1D-myo-inositol (1-16:1, 2-18:1) + H2O → H+ + oleate + 1-acylglycerophosphoinositol (16:1)  (cytoplasm)
   Genes: PLB3

110. PI phospholipase B (1-18:0, 2-18:1), cell envelope
   1-phosphatidyl-1D-myo-inositol (1-18:0, 2-18:1) + H2O → H+ + oleate + 1-acylglycerophosphoinositol (18:0)  (cytoplasm)
   Genes: PLB3

111. PI phospholipase B (1-18:1, 2-18:1), cell envelope
   1-phosphatidyl-1D-myo-inositol (1-18:1, 2-18:1) + H2O → H+ + oleate + 1-acylglycerophosphoinositol (18:1)  (cytoplasm)
   Genes: PLB3

112. PG phospholipase C (1-16:0, 2-16:1), mitochondrial membrane
   H2O + phosphatidylglycerol (1-16:0, 2-16:1) → 2 H+ + glycerol 3-phosphate + diglyceride (1-16:0, 2-16:1)  (cytoplasm)
   Genes: PGC1
   Note: model.S(1588,1772) curated (PR #222)

113. PG phospholipase C (1-16:1, 2-16:1), mitochondrial membrane
   H2O + phosphatidylglycerol (1-16:1, 2-16:1) → 2 H+ + glycerol 3-phosphate + diglyceride (1-16:1, 2-16:1)  (cytoplasm)
   Genes: PGC1
   Note: model.S(1588,1773) curated (PR #222)

114. PG phospholipase C (1-18:0, 2-16:1), mitochondrial membrane
   H2O + phosphatidylglycerol (1-18:0, 2-16:1) → 2 H+ + glycerol 3-phosphate + diglyceride (1-18:0, 2-16:1)  (cytoplasm)
   Genes: PGC1
   Note: model.S(1588,1774) curated (PR #222)

115. PG phospholipase C (1-18:1, 2-16:1), mitochondrial membrane
   H2O + phosphatidylglycerol (1-18:1, 2-16:1) → 2 H+ + glycerol 3-phosphate + diglyceride (1-18:1, 2-16:1)  (cytoplasm)
   Genes: PGC1
   Note: model.S(1588,1775) curated (PR #222)

116. PG phospholipase C (1-16:0, 2-18:1), mitochondrial membrane
   H2O + phosphatidylglycerol (1-16:0, 2-18:1) → 2 H+ + glycerol 3-phosphate + diglyceride (1-16:0, 2-18:1)  (cytoplasm)
   Genes: PGC1
   Note: model.S(1588,1776) curated (PR #222)

117. PG phospholipase C (1-16:1, 2-18:1), mitochondrial membrane
   H2O + phosphatidylglycerol (1-16:1, 2-18:1) → 2 H+ + glycerol 3-phosphate + diglyceride (1-16:1, 2-18:1)  (cytoplasm)
   Genes: PGC1
   Note: model.S(1588,1777) curated (PR #222)

118. PC phospholipase D (1-18:0, 2-16:1), cell envelope
   H+ + H2O + phosphatidylcholine (1-18:0, 2-16:1) → choline + phosphatidate (1-18:0, 2-16:1)  (cytoplasm)
   Genes: SPO14
   Note: model.S(600,1780) curated (PR #222)

119. PC phospholipase D (1-18:0, 2-18:1), cell envelope
   H+ + H2O + phosphatidylcholine (1-18:0, 2-18:1) → choline + phosphatidate (1-18:0, 2-18:1)  (cytoplasm)
   Genes: SPO14
   Note: model.S(600,1784) curated (PR #222)

120. Putative esterase YMR210W (EC 3.1.1.-)
   H2O + 1-oleoyl-sn-glycerol → glycerol + H+ + oleate  (cytoplasm)
   Genes: MGL2
   Note: added after new annotation (PR #142)

121. CL (1-16:1, 2-16:1, 3-16:0, 4-16:1) phospholipase (3-position), mitochondrial membrane
   H2O + cardiolipin (1-16:1, 2-16:1, 3-16:0, 4-16:1) → H+ + palmitate + monolysocardiolipin (1-16:1, 2-16:1, 4-16:1)  (cytoplasm)
   Genes: CLD1

122. MLCL (1-16:1, 2-16:1, 4-16:1):PC (1-16:0, 2-18:1) acyltransferase, mitochondrial membrane
   monolysocardiolipin (1-16:1, 2-16:1, 4-16:1) + phosphatidylcholine (1-16:0, 2-18:1) ⇌ cardiolipin (1-16:1, 2-16:1, 3-18:1, 4-16:1) + 1-acylglycerophosphocholine (16:0)  (cytoplasm)
   Genes: TAZ1

123. lysoPC acyltransferase (1-16:0, 2-16:1), mitochondrial membrane
   1-acylglycerophosphocholine (16:0) + palmitoleoyl-CoA(4-) → phosphatidylcholine (1-16:0, 2-16:1) + CoA  (cytoplasm)

124. lysoPC acyltransferase (1-16:0, 2-18:1), mitochondrial membrane
   1-acylglycerophosphocholine (16:0) + oleoyl-CoA → phosphatidylcholine (1-16:0, 2-18:1) + CoA  (cytoplasm)

125. MLCL (2-16:1, 3-16:0, 4-16:1):PC (1-18:1, 2-16:1) acyltransferase, mitochondrial membrane
   monolysocardiolipin (2-16:1, 3-16:0, 4-16:1) + phosphatidylcholine (1-18:1, 2-16:1) ⇌ cardiolipin (1-16:1, 2-16:1, 3-16:0, 4-16:1) + 1-acylglycerophosphocholine (18:1)  (cytoplasm)
   Genes: TAZ1

126. lysoPC acyltransferase (1-18:1, 2-16:1), mitochondrial membrane
   1-acylglycerophosphocholine (18:1) + palmitoleoyl-CoA(4-) → phosphatidylcholine (1-18:1, 2-16:1) + CoA  (cytoplasm)

127. lysoPC acyltransferase (1-18:1, 2-18:1), mitochondrial membrane
   1-acylglycerophosphocholine (18:1) + oleoyl-CoA → phosphatidylcholine (1-18:1, 2-18:1) + CoA  (cytoplasm)